One subsystem of AGORA2 Salmonella enterica subsp enterica serovar Agona str 59 F 08, a genome-scale metabolic model of Salmonella enterica subsp enterica serovar Agona str 59 F 08, version 2.01: 13 reactions and 12 genes.

- ATP + pantetheine <=> ADP + proton + Pantetheine 4-phosphate in the cytosol. ATP:Pantothenate 4-Phosphotransferase (EC 2.7.1.33), encoded by 1265631.3.3434_7.peg. MetaNetX MNXR5843.
- ATP + proton + Pantetheine 4-phosphate => Dephospho-CoA + Diphosphate in the cytosol. Phosphopantetheine Adenylyltransferase (Ec 2.7.7.3), encoded by 1265631.3.1535_15.peg. MetaNetX MNXR4514.
- ATP + Dephospho-CoA => ADP + Coenzyme A + proton in the cytosol. Dephospho Coenzyme A Kinase (EC 2.7.1.24), encoded by 1265631.3.3778_12.peg. Rhea 18248; KEGG R00130; MetaNetX MNXR97762.
- 2-Dehydropantoate <=> 3-methyl-2-oxobutanoate + formaldehyde in the cytosol. 2 dehydropantoate formaldehyde lyase 3 methyl 2 oxobutanoate forming, encoded by SA59_RS27975. MetaNetX MNXR7147.
- 3-methyl-2-oxobutanoate + Water + 5,10-Methylenetetrahydrofolate => 2-Dehydropantoate + 5,6,7,8-Tetrahydrofolate in the cytosol. 3-methyl-2-oxobutanoate hydroxymethyltransferase (EC 2.1.2.11), encoded by 1265631.3.4245.peg. MetaNetX MNXR3626.
- 2-Dehydropantoate + proton + Nicotinamide adenine dinucleotide phosphate - reduced => Nicotinamide adenine dinucleotide phosphate + (R)-Pantoate in the cytosol. 2-dehydropantoate 2-reductase (EC 1.1.1.169), encoded by 1265631.3.1284.peg or 1265631.3.409.peg.
- beta-alanine + ATP + (R)-Pantoate => AMP + proton + (R)-Pantothenate + Diphosphate in the cytosol. pantothenate synthase (EC 6.3.2.1), encoded by 1265631.3.4246.peg. MetaNetX MNXR4088.
- ATP + (R)-Pantothenate => D-4-Phosphopantothenate + ADP + proton in the cytosol. Pantothenate Kinase (EC 2.7.1.33), encoded by 1265631.3.3434_7.peg. Rhea 16376; KEGG R03018; MetaNetX MNXR103050.
- D-4-Phosphopantothenate + ATP + L-cysteine => N-((R)-4-Phosphopantothenoyl)-L-cysteine + AMP + proton + Diphosphate in the cytosol. Phosphopantothenate-Cysteine Ligase (EC 6.3.2.-, 6.3.2.5), encoded by SA59_RS13705. Rhea 25159; KEGG R04230; MetaNetX MNXR103120.
- N-((R)-4-Phosphopantothenoyl)-L-cysteine + proton => Carbon dioxide + Pantetheine 4-phosphate in the cytosol. Phosphopantothenoylcysteine Decarboxylase (EC 4.1.1.36), encoded by 1265631.3.1530.peg. Rhea 16796; KEGG R03269; MetaNetX MNXR103098.
- D-4-Phosphopantothenate + CTP + L-cysteine => N-((R)-4-Phosphopantothenoyl)-L-cysteine + CMP + proton + Diphosphate in the cytosol. (R)-4-Phosphopantothenate:L-Cysteine Ligase Ec:6.3.2.5, encoded by 1265631.3.1530.peg. MetaNetX MNXR4400.
- apoprotein + Coenzyme A => acyl carrier protein + proton + adenosine 3,5-bismonophosphate(4-) in the cytosol. acyl-carrier protein synthase (EC 2.7.8.7), encoded by SA59_RS12590. MetaNetX MNXR81542.
- acyl carrier protein + Water => apoprotein + proton + Pantetheine 4-phosphate in the cytosol. [acyl-carrier-protein] phosphodiesterase (EC 3.1.4.14), encoded by SA59_RS08505. MetaNetX MNXR81549.

Subsystem: CoA synthesis